Sulfur metabolism in Acinetobacter baumannii strain 480119.5
Subsystem of iCN718 strain model 480119.5, a genome-scale metabolic model of Acinetobacter baumannii strain 480119.5. It holds 6 reactions and 6 genes.

- ATP C10H12N5O13P3 + H+ + Sulfate -> Adenosine 5'-phosphosulfate + Diphosphate in the cytosol. Sulfate adenylyltransferase (EC 2.7.7.4), encoded by ABAYE2790 and ABAYE2791.
- Adenosine 5'-phosphosulfate + ATP C10H12N5O13P3 -> ADP C10H12N5O10P2 + H+ + 3'-Phosphoadenylyl sulfate in the cytosol. Adenylyl-sulfate kinase (EC 2.7.1.25), encoded by ABAYE2790.
- 3'-Phosphoadenylyl sulfate + Reduced thioredoxin -> 2 H+ + Adenosine 3',5'-bisphosphate + Sulfite + Oxidized thioredoxin in the cytosol. Phosphoadenylyl-sulfate reductase (thioredoxin) (EC 1.8.4.8), encoded by ABAYE0709.
- H2O + Adenosine 3',5'-bisphosphate -> AMP C10H12N5O7P + Phosphate in the cytosol. 3',5'-bisphosphate nucleotidase (EC 3.1.3.7, 3.1.3.97), encoded by ABAYE2037.
- 5 H+ + 3 NADPH + Sulfite -> 3 H2O + Hydrogen sulfide + 3 NADP+ in the cytosol. Sulfite reductase (NADPH2) (EC 1.8.1.2), encoded by ABAYE0634 or ABAYE0682.
- 3 H2O + 3 NADP+ + Selenite -> 4 H+ + 3 NADPH + Selenate in the cytosol. SULRSI, encoded by ABAYE0634.